One subsystem of 1496.3067.PATRIC.KEGGprot.bhi (csbl/cdifficile_diet_interactions), a genome-scale metabolic model of an organism or community that the file does not name: 14 reactions and 20 genes.
The model file names no subsystems; reactions are grouped by the subsystem or pathway that their identifiers have in BiGG, VMH, KEGG or MetaCyc, so a group may be only a fragment of its pathway.
The model names genes by KEGG entries, such as bcf:bcf_13095. These are probably homologs, not this organism's own genes.

1. Glycerophosphodiester phosphodiesterase (Glycerophosphoethanolamine), EC 3.1.4.2, 3.1.4.46
   Glycerophosphoethanolamine + H2O => Aminoethanol + H+ + Glycerol-3-phosphate  (cytosol)
   Genes: bcf:bcf_13095 or cdf:CD630_16660 or cdf:CD630_14020

2. CDPdiacylglycerol:sn-glycerol-3-phosphate 3-phosphatidyltransferase, EC 2.7.8.5
   Glycerol-3-phosphate + CDP-diacylglycerol <=> CMP + H+ + Phosphatidylglycerophosphate  (cytosol)
   Genes: hru:Halru_2656 or cdf:CD630_13270

3. Phosphatidylglycerophosphate phosphohydrolase, EC 3.1.3.27
   Phosphatidylglycerophosphate + H2O <=> Phosphate + Phosphatidylglycerol  (cytosol)
   Genes: pib:BBD41_25135

4. cardiolipin synthase, EC 2.7.8.-
   2 Phosphatidylglycerol <=> Glycerol + Cardiolipin  (cytosol)
   Genes: caba:SBC2_45820 or cdc:CD196_0205 or anr:Ana3638_18280 or xph:XppCFBP6546_13635 or cdf:CD630_34040

5. 1.1.1.8-RXN, EC 1.1.1.94
   NAD + Glycerol-3-phosphate <=> NADH + H+ + Glycerone-phosphate  (cytosol)
   Genes: pdc:CDIF630_02884

6. Glycerol-3-Phosphate Dehydrogenase (Nad(P)+)-(Nadp), EC 1.1.1.94
   NADP + Glycerol-3-phosphate <=> NADPH + H+ + Glycerone-phosphate  (cytosol)
   Genes: pdc:CDIF630_02884

7. CTP:sn-glycerol-3-phosphate cytidylyltransferase, EC 2.7.7.39
   CTP + Glycerol-3-phosphate <=> PPi + CDPglycerol  (cytosol)

8. Ethanolamine Ammonia-Lyase (Acetaldehyde-Forming), EC 4.3.1.7
   Aminoethanol => NH3 + Acetaldehyde  (cytosol)
   Genes: cdf:CD630_19140 or cdf:CD630_19130 or cdc:CD196_1787

9. Phosphatidylethanolamine phosphatidohydrolase, EC 3.1.4.4
   H2O + Phosphatidylethanolamine <=> H+ + Aminoethanol + 1,2-diacyl-sn-glycerol 3-phosphate  (cytosol)
   Genes: dex:HWD60_04795

10. CTP:phosphatidate cytidyltransferase, EC 2.7.7.41
   CTP + 1,2-diacyl-sn-glycerol 3-phosphate <=> CDP-diacylglycerol + PPi  (cytosol)
   Genes: cdf:CD630_21350

11. Phosphatidylcholine phosphatidohydrolase, EC 3.1.4.4
   Lecithin + H2O <=> H+ + Choline + 1,2-diacyl-sn-glycerol 3-phosphate  (cytosol)
   Genes: dex:HWD60_04795

12. Sn-Glycero-3-Phosphocholine Glycerophosphohydrolase, EC 3.1.4.2, 3.1.4.46
   Glycerophosphocholine + H2O => Choline + H+ + Glycerol-3-phosphate  (cytosol)
   Genes: bcf:bcf_13095 or cdf:CD630_16660 or cdf:CD630_14020

13. Phsophatidyl-L-serine carboxy-lyase, EC 4.1.1.65
   ps_BS + H+ <=> Phosphatidylethanolamine + CO2  (cytosol)
   Genes: lbj:LBJ_1632 or lbl:LBL_1850

14. Geranylgeranyl Diphosphate:Sn-3-O-(Geranylgeranyl)Glycerol 1-Phosphate Geranylgeranyltransferase, EC 2.5.1.42
   sn-3-O-(Geranylgeranyl)glycerol 1-phosphate + Geranylgeranyl diphosphate => 2,3-Bis-O-(geranylgeranyl)glycerol 1-phosphate + PPi + H+  (cytosol)
   Genes: sto:STK_14510

Genes: caba:SBC2_45820, cdc:CD196_0205, anr:Ana3638_18280, xph:XppCFBP6546_13635, cdf:CD630_34040, pib:BBD41_25135, bcf:bcf_13095, cdf:CD630_16660, cdf:CD630_14020, cdf:CD630_21350, lbj:LBJ_1632, lbl:LBL_1850, hru:Halru_2656, cdf:CD630_13270, cdf:CD630_19140, cdf:CD630_19130, cdc:CD196_1787, dex:HWD60_04795, sto:STK_14510, pdc:CDIF630_02884

Subsystem: Glycerophospholipid metabolism